Pseudomonas_mandelii (AuReMe/HoloInteract): peptidoglycan biosynthesis III (mycobacteria)
Organism: Pseudomonas mandelii
3 reactions and 4 genes.

- UDP-N-acetyl-α-D-muramoyl-L-alanyl-γ-D-glutamyl-meso-2,6-diaminopimeloyl-D-alanyl-D-alanine + trans,octacis-decaprenyl phosphate -> Mur2Ac(oyl-L-Ala-γ-D-Glu-DAP-D-Ala-D-Ala)-PP-Dec + UMP in the cytosol. phospho-N-acetylmuramoyl-pentapeptide- transferase, encoded by K3369_RS26110.
- Mur2Ac(oyl-L-Ala-γ-D-Glu-DAP-D-Ala-D-Ala)-PP-Dec + UDP-N-acetyl-α-D-glucosamine -> H+ + {β-D-GlcNAc-(1→4)-3-O-[L-Ala-γ-D-Glu-DAP-D-Ala-D-Ala]-Mur2Ac}-PP-Dec + UDP in the cytosol. undecaprenyldiphospho-muramoylpentapeptide beta-N-acetylglucosaminyltransferase, encoded by K3369_RS26095.
- {β-D-GlcNAc-(1→4)-3-O-[L-Ala-γ-D-Glu-DAP-D-Ala-D-Ala]-Mur2Ac}-PP-Dec + a nascent peptidoglycan (mycobacteria) -> mono-trans,octa-cis-decaprenyl diphosphate + a nascent peptidoglycan (mycobacteria) in the cytosol. peptidoglycan glycosyltransferase, encoded by (K3369_RS26740) or (K3369_RS29775).